One subsystem of Lactobacillus salivarius strain KLA004 (Tjmoutinho/Lactobacillus), a genome-scale metabolic model of Ligilactobacillus salivarius: 95 reactions and 67 genes.
The model file names no subsystems; reactions are grouped by the subsystem or pathway that their identifiers have in BiGG, VMH, KEGG or MetaCyc, so a group may be only a fragment of its pathway.

1. hydrogenase (ubiquinone-8: 2 protons), EC 1.18.99.1
   2 H+ [cytosol] + H2 [cytosol] + Ubiquinone-8 [cytosol] → 2 H+ [extracellular] + Ubiquinol-8 [cytosol]
   Genes: 1624__SBML_DOTUSBML_DOT__peg_._1805

2. L-methionine R-oxide transport via ABC system
   H2O [cytosol] + ATP [cytosol] + L-methionine R-oxide [extracellular] → ADP [cytosol] + Phosphate [cytosol] + H+ [cytosol] + L-methionine R-oxide [cytosol]
   Genes: (1624__SBML_DOTUSBML_DOT__peg_._520 or 1624__SBML_DOTUSBML_DOT__peg_._532) and (1624__SBML_DOTUSBML_DOT__peg_._521 or 1624__SBML_DOTUSBML_DOT__peg_._530)

3. Lead (Pb+2) ABC transporter
   H2O [cytosol] + ATP [cytosol] + Pb [cytosol] → ADP [cytosol] + Phosphate [cytosol] + H+ [cytosol] + Pb [extracellular]
   Genes: 1624__SBML_DOTUSBML_DOT__peg_._1436 or 1624__SBML_DOTUSBML_DOT__peg_._2266 or 1624__SBML_DOTUSBML_DOT__peg_._2267 or 1624__SBML_DOTUSBML_DOT__peg_._500 or 1624__SBML_DOTUSBML_DOT__peg_._941

4. glycine transport in/out via proton symport, EC 2.A.3.1.-
   Glycine [extracellular] + H+ [extracellular] ⇌ Glycine [cytosol] + H+ [cytosol]
   Genes: 1624__SBML_DOTUSBML_DOT__peg_._1096

5. oligopeptide-transporting ATPase, EC 3.6.3.23, 3.A.1.5.-
   H2O [cytosol] + ATP [cytosol] + L-alanylglycine [extracellular] → ADP [cytosol] + Phosphate [cytosol] + H+ [cytosol] + L-alanylglycine [cytosol]
   Genes: 1624__SBML_DOTUSBML_DOT__peg_._972 or 1624__SBML_DOTUSBML_DOT__peg_._974 or 1624__SBML_DOTUSBML_DOT__peg_._973 or (1624__SBML_DOTUSBML_DOT__peg_._1912 or 1624__SBML_DOTUSBML_DOT__peg_._976 or 1624__SBML_DOTUSBML_DOT__peg_._993)

6. Dipeptide transport via ABC system (ala-thr), EC 3.A.1.5.-
   H2O [cytosol] + ATP [cytosol] + ala-L-Thr-L [extracellular] → ADP [cytosol] + Phosphate [cytosol] + H+ [cytosol] + ala-L-Thr-L [cytosol]
   Genes: 1624__SBML_DOTUSBML_DOT__peg_._972 or 1624__SBML_DOTUSBML_DOT__peg_._974 or 1624__SBML_DOTUSBML_DOT__peg_._973 or (1624__SBML_DOTUSBML_DOT__peg_._1912 or 1624__SBML_DOTUSBML_DOT__peg_._976 or 1624__SBML_DOTUSBML_DOT__peg_._993)

7. Dipeptide transport via ABC system (ala-glu), EC 3.A.1.5.-
   H2O [cytosol] + ATP [cytosol] + ala-L-glu-L [extracellular] → ADP [cytosol] + Phosphate [cytosol] + H+ [cytosol] + ala-L-glu-L [cytosol]
   Genes: 1624__SBML_DOTUSBML_DOT__peg_._972 or 1624__SBML_DOTUSBML_DOT__peg_._974 or 1624__SBML_DOTUSBML_DOT__peg_._973 or (1624__SBML_DOTUSBML_DOT__peg_._1912 or 1624__SBML_DOTUSBML_DOT__peg_._976 or 1624__SBML_DOTUSBML_DOT__peg_._993)

8. salicin transport via PEP:Pyr PTS
   Phosphoenolpyruvate [cytosol] + Salicin [extracellular] ⇌ Pyruvate [cytosol] + Salicin-6P [cytosol]
   Genes: (1624__SBML_DOTUSBML_DOT__peg_._1898 or 1624__SBML_DOTUSBML_DOT__peg_._2076) and (1624__SBML_DOTUSBML_DOT__peg_._1898 or 1624__SBML_DOTUSBML_DOT__peg_._2076) and (1624__SBML_DOTUSBML_DOT__peg_._1898 or 1624__SBML_DOTUSBML_DOT__peg_._2076) and 1624__SBML_DOTUSBML_DOT__peg_._2175

9. D-glucosamine transport via PEP:Pyr PTS
   Phosphoenolpyruvate [cytosol] + GLUM [extracellular] ⇌ Pyruvate [cytosol] + D-Glucosamine phosphate [cytosol]
   Genes: 1624__SBML_DOTUSBML_DOT__peg_._2175

10. D-fructose transport via PEP:Pyr PTS
   Phosphoenolpyruvate [cytosol] + D-Fructose [extracellular] ⇌ Pyruvate [cytosol] + D-fructose-1-phosphate [cytosol]
   Genes: 1624__SBML_DOTUSBML_DOT__peg_._2175 and 1624__SBML_DOTUSBML_DOT__peg_._504 and 1624__SBML_DOTUSBML_DOT__peg_._504 and 1624__SBML_DOTUSBML_DOT__peg_._504

11. mannitol transport via PEP:Pyr PTS
   Phosphoenolpyruvate [cytosol] + D-Mannitol [extracellular] ⇌ Pyruvate [cytosol] + D-mannitol-1-phosphate [cytosol]
   Genes: 1624__SBML_DOTUSBML_DOT__peg_._2175 and 1624__SBML_DOTUSBML_DOT__peg_._918 and 1624__SBML_DOTUSBML_DOT__peg_._919 and 1624__SBML_DOTUSBML_DOT__peg_._919

12. maltose transport via PEP:Pyr PTS
   Phosphoenolpyruvate [cytosol] + Maltose [extracellular] ⇌ Pyruvate [cytosol] + maltose-6-phosphate [cytosol]
   Genes: 1624__SBML_DOTUSBML_DOT__peg_._2175

13. sucrose transport via PEP:Pyr PTS
   Phosphoenolpyruvate [cytosol] + Sucrose [extracellular] ⇌ Pyruvate [cytosol] + 6-Phosphosucrose [cytosol]
   Genes: 1624__SBML_DOTUSBML_DOT__peg_._2175 and 1624__SBML_DOTUSBML_DOT__peg_._590 and 1624__SBML_DOTUSBML_DOT__peg_._590

14. Galactitol transport via PEP:Pyr PTS
   Phosphoenolpyruvate [cytosol] + Dulcose [extracellular] ⇌ Pyruvate [cytosol] + Galactitol 1-phosphate [cytosol]
   Genes: (1624__SBML_DOTUSBML_DOT__peg_._1183 or 1624__SBML_DOTUSBML_DOT__peg_._1392) and 1624__SBML_DOTUSBML_DOT__peg_._1393 and 1624__SBML_DOTUSBML_DOT__peg_._1394 and 1624__SBML_DOTUSBML_DOT__peg_._2175

15. N-Acetyl-D-glucosamine transport via PEP:Pyr PTS
   Phosphoenolpyruvate [cytosol] + N-Acetyl-D-glucosamine [extracellular] ⇌ Pyruvate [cytosol] + N-Acetyl-D-glucosamine 6-phosphate [cytosol]
   Genes: 1624__SBML_DOTUSBML_DOT__peg_._2175

16. arbutin transport via PEP:Pyr PTS
   Phosphoenolpyruvate [cytosol] + Ursin [extracellular] ⇌ Pyruvate [cytosol] + Arbutin-6P [cytosol]
   Genes: (1624__SBML_DOTUSBML_DOT__peg_._1898 or 1624__SBML_DOTUSBML_DOT__peg_._2076) and (1624__SBML_DOTUSBML_DOT__peg_._1898 or 1624__SBML_DOTUSBML_DOT__peg_._2076) and (1624__SBML_DOTUSBML_DOT__peg_._1898 or 1624__SBML_DOTUSBML_DOT__peg_._2076) and 1624__SBML_DOTUSBML_DOT__peg_._2175

17. D-sorbitol transport via PEP:Pyr PTS
   Phosphoenolpyruvate [cytosol] + Sorbitol [extracellular] ⇌ Pyruvate [cytosol] + Sorbitol 6-phosphate [cytosol]
   Genes: (1624__SBML_DOTUSBML_DOT__peg_._1785 or 1624__SBML_DOTUSBML_DOT__peg_._377) and 1624__SBML_DOTUSBML_DOT__peg_._1787 and 1624__SBML_DOTUSBML_DOT__peg_._2175

18. D-mannose transport via PEP:Pyr PTS
   Phosphoenolpyruvate [cytosol] + D-Mannose [extracellular] ⇌ Pyruvate [cytosol] + D-mannose-6-phosphate [cytosol]
   Genes: (1624__SBML_DOTUSBML_DOT__peg_._1999 or 1624__SBML_DOTUSBML_DOT__peg_._565) or ((1624__SBML_DOTUSBML_DOT__peg_._2000 or 1624__SBML_DOTUSBML_DOT__peg_._566) and (1624__SBML_DOTUSBML_DOT__peg_._2001 or 1624__SBML_DOTUSBML_DOT__peg_._567) and (1624__SBML_DOTUSBML_DOT__peg_._2001 or 1624__SBML_DOTUSBML_DOT__peg_._567) and 1624__SBML_DOTUSBML_DOT__peg_._2175)

19. D-glucose transport via PEP:Pyr PTS
   D-Glucose [extracellular] + Phosphoenolpyruvate [cytosol] ⇌ Pyruvate [cytosol] + D-glucose-6-phosphate [cytosol]
   Genes: 1624__SBML_DOTUSBML_DOT__peg_._2175

20. trehalose transport via PEP:Pyr PTS
   Phosphoenolpyruvate [cytosol] + TRHL [extracellular] ⇌ Pyruvate [cytosol] + Trehalose 6-phosphate [cytosol]
   Genes: 1624__SBML_DOTUSBML_DOT__peg_._1037 and 1624__SBML_DOTUSBML_DOT__peg_._1037 and 1624__SBML_DOTUSBML_DOT__peg_._2175

21. cellobiose transport via PEP:Pyr PTS
   Phosphoenolpyruvate [cytosol] + CELB [extracellular] ⇌ Pyruvate [cytosol] + cellobiose 6-phoshate [cytosol]
   Genes: 1624__SBML_DOTUSBML_DOT__peg_._1597

22. Cadmium-translocating P-type ATPase, EC 3.6.3.3, 3.6.3.46, 3.A.3.-.-
   H2O [cytosol] + ATP [cytosol] + Cd2+ [cytosol] → ADP [cytosol] + Phosphate [cytosol] + H+ [cytosol] + Cd2+ [extracellular]
   Genes: 1624__SBML_DOTUSBML_DOT__peg_._1436 or 1624__SBML_DOTUSBML_DOT__peg_._2266 or 1624__SBML_DOTUSBML_DOT__peg_._2267 or 1624__SBML_DOTUSBML_DOT__peg_._500 or 1624__SBML_DOTUSBML_DOT__peg_._941

23. H2Ot5
   H2O [cytosol] → H2O [extracellular]

24. Na+/glutamate symport
   L-Glutamate [extracellular] + Na+ [extracellular] ⇌ L-Glutamate [cytosol] + Na+ [cytosol]
   Genes: 1624__SBML_DOTUSBML_DOT__peg_._380

25. glycerol-3-phosphate transport in via proton symport
   H+ [extracellular] + Glycerol-3-phosphate [extracellular] ⇌ H+ [cytosol] + Glycerol-3-phosphate [cytosol]
   Genes: 1624__SBML_DOTUSBML_DOT__peg_._2339

26. oligopeptide-transporting ATPase, EC 3.6.3.23, 3.A.1.5.-
   H2O [cytosol] + ATP [cytosol] + Cys-Gly [extracellular] → ADP [cytosol] + Phosphate [cytosol] + H+ [cytosol] + Cys-Gly [cytosol]
   Genes: 1624__SBML_DOTUSBML_DOT__peg_._972 or 1624__SBML_DOTUSBML_DOT__peg_._974 or 1624__SBML_DOTUSBML_DOT__peg_._973 or (1624__SBML_DOTUSBML_DOT__peg_._1912 or 1624__SBML_DOTUSBML_DOT__peg_._976 or 1624__SBML_DOTUSBML_DOT__peg_._993)

27. Ammonia transport via diffusion
   NH3 [extracellular] ⇌ NH3 [cytosol]
   Genes: 1624__SBML_DOTUSBML_DOT__peg_._123

28. oligopeptide-transporting ATPase, EC 3.6.3.23, 3.A.1.5.-
   H2O [cytosol] + ATP [cytosol] + Gly-Met [extracellular] → ADP [cytosol] + Phosphate [cytosol] + H+ [cytosol] + Gly-Met [cytosol]
   Genes: 1624__SBML_DOTUSBML_DOT__peg_._972 or 1624__SBML_DOTUSBML_DOT__peg_._974 or 1624__SBML_DOTUSBML_DOT__peg_._973 or (1624__SBML_DOTUSBML_DOT__peg_._1912 or 1624__SBML_DOTUSBML_DOT__peg_._976 or 1624__SBML_DOTUSBML_DOT__peg_._993)

29. phosphate-transporting ATPase, EC 3.6.3.27, 3.A.1.7.-, 7.3.2.1
   H2O [cytosol] + ATP [cytosol] + Phosphate [extracellular] ⇌ ADP [cytosol] + 2 Phosphate [cytosol] + H+ [cytosol]
   Genes: (1624__SBML_DOTUSBML_DOT__peg_._601 or 1624__SBML_DOTUSBML_DOT__peg_._602) and 1624__SBML_DOTUSBML_DOT__peg_._598 and 1624__SBML_DOTUSBML_DOT__peg_._599 and 1624__SBML_DOTUSBML_DOT__peg_._600

30. nonpolar-amino-acid-transporting ATPase, EC 3.6.3.22
   H2O [cytosol] + ATP [cytosol] + L-Methionine [extracellular] → ADP [cytosol] + Phosphate [cytosol] + L-Methionine [cytosol] + H+ [cytosol]
   Genes: (1624__SBML_DOTUSBML_DOT__peg_._520 or 1624__SBML_DOTUSBML_DOT__peg_._532) and (1624__SBML_DOTUSBML_DOT__peg_._521 or 1624__SBML_DOTUSBML_DOT__peg_._530)

31. cytochrome oxidase bo3 (ubiquinol-8: 2.5 protons)
   0.5 O2 [cytosol] + 2.5 H+ [cytosol] + Ubiquinol-8 [cytosol] → H2O [cytosol] + 2.5 H+ [extracellular] + Ubiquinone-8 [cytosol]
   Genes: 1624__SBML_DOTUSBML_DOT__peg_._1804 and 1624__SBML_DOTUSBML_DOT__peg_._1805

32. zinc transport via ABC system, EC 3.A.1.15.-, 7.2.2.s
   H2O [cytosol] + ATP [cytosol] + Zn2+ [extracellular] → ADP [cytosol] + Phosphate [cytosol] + Zn2+ [cytosol] + H+ [cytosol]
   Genes: 1624__SBML_DOTUSBML_DOT__peg_._716

33. oligopeptide-transporting ATPase, EC 3.6.3.23, 3.A.1.5.-
   H2O [cytosol] + ATP [cytosol] + ala-L-asp-L [extracellular] → ADP [cytosol] + Phosphate [cytosol] + H+ [cytosol] + ala-L-asp-L [cytosol]
   Genes: 1624__SBML_DOTUSBML_DOT__peg_._972 or 1624__SBML_DOTUSBML_DOT__peg_._974 or 1624__SBML_DOTUSBML_DOT__peg_._973 or (1624__SBML_DOTUSBML_DOT__peg_._1912 or 1624__SBML_DOTUSBML_DOT__peg_._976 or 1624__SBML_DOTUSBML_DOT__peg_._993)

34. NADH dehydrogenase (demethylmenaquinone-8 & 2.8 protons), EC 1.6.5.3
   NADH [cytosol] + 3.8 H+ [cytosol] + 2-Demethylmenaquinone 8 [cytosol] ⇌ NAD [cytosol] + 2.8 H+ [extracellular] + 2-Demethylmenaquinol 8 [cytosol]
   Genes: 1624__SBML_DOTUSBML_DOT__peg_._927

35. Gly-Phe ABC transporters, EC 3.A.1.5.-
   H2O [cytosol] + ATP [cytosol] + Gly-Phe [extracellular] → ADP [cytosol] + Phosphate [cytosol] + H+ [cytosol] + Gly-Phe [cytosol]
   Genes: 1624__SBML_DOTUSBML_DOT__peg_._972 or 1624__SBML_DOTUSBML_DOT__peg_._974 or 1624__SBML_DOTUSBML_DOT__peg_._973 or (1624__SBML_DOTUSBML_DOT__peg_._1912 or 1624__SBML_DOTUSBML_DOT__peg_._976 or 1624__SBML_DOTUSBML_DOT__peg_._993)

36. D-serine transport via proton symport, EC 2.A.3.1.-
   H+ [extracellular] + D-Serine [extracellular] ⇌ H+ [cytosol] + D-Serine [cytosol]
   Genes: 1624__SBML_DOTUSBML_DOT__peg_._1096

37. SERt2, EC 2.A.42.-.-
   L-Serine [extracellular] + H+ [extracellular] ⇌ L-Serine [cytosol] + H+ [cytosol]
   Genes: 1624__SBML_DOTUSBML_DOT__peg_._1096

38. D-methionine transport via ABC system, EC 7.4.2.j
   H2O [cytosol] + ATP [cytosol] + D-Methionine [extracellular] → ADP [cytosol] + Phosphate [cytosol] + H+ [cytosol] + D-Methionine [cytosol]
   Genes: (1624__SBML_DOTUSBML_DOT__peg_._520 or 1624__SBML_DOTUSBML_DOT__peg_._532) and (1624__SBML_DOTUSBML_DOT__peg_._521 or 1624__SBML_DOTUSBML_DOT__peg_._530)

39. Butyro-betaine ABC transport
   H2O [cytosol] + ATP [cytosol] + Butyro-betaine [extracellular] → ADP [cytosol] + Phosphate [cytosol] + H+ [cytosol] + Butyro-betaine [cytosol]
   Genes: 1624__SBML_DOTUSBML_DOT__peg_._1450 and 1624__SBML_DOTUSBML_DOT__peg_._1450 and 1624__SBML_DOTUSBML_DOT__peg_._1451

40. Gly-Cys ABC transporters, EC 3.A.1.5.-
   H2O [cytosol] + ATP [cytosol] + Gly-Cys [extracellular] → ADP [cytosol] + Phosphate [cytosol] + H+ [cytosol] + Gly-Cys [cytosol]
   Genes: 1624__SBML_DOTUSBML_DOT__peg_._972 or 1624__SBML_DOTUSBML_DOT__peg_._974 or 1624__SBML_DOTUSBML_DOT__peg_._973 or (1624__SBML_DOTUSBML_DOT__peg_._1912 or 1624__SBML_DOTUSBML_DOT__peg_._976 or 1624__SBML_DOTUSBML_DOT__peg_._993)

41. Xanthine ion-coupled transport, EC 2.A.40.-.-
   H+ [extracellular] + XAN [extracellular] ⇌ H+ [cytosol] + XAN [cytosol]
   Genes: 1624__SBML_DOTUSBML_DOT__peg_._1496

42. NADH dehydrogenase (ubiquinone-8 & 3.5 protons), EC 1.6.5.3
   NADH [cytosol] + 4.5 H+ [cytosol] + Ubiquinone-8 [cytosol] ⇌ NAD [cytosol] + 3.5 H+ [extracellular] + Ubiquinol-8 [cytosol]
   Genes: 1624__SBML_DOTUSBML_DOT__peg_._927

43. oligopeptide-transporting ATPase, EC 3.6.3.23, 3.A.1.5.-
   H2O [cytosol] + ATP [cytosol] + Gly-Gln [extracellular] → ADP [cytosol] + Phosphate [cytosol] + H+ [cytosol] + Gly-Gln [cytosol]
   Genes: 1624__SBML_DOTUSBML_DOT__peg_._972 or 1624__SBML_DOTUSBML_DOT__peg_._974 or 1624__SBML_DOTUSBML_DOT__peg_._973 or (1624__SBML_DOTUSBML_DOT__peg_._1912 or 1624__SBML_DOTUSBML_DOT__peg_._976 or 1624__SBML_DOTUSBML_DOT__peg_._993)

44. riboflavin transport in via proton symport
   H+ [extracellular] + Riboflavin [extracellular] ⇌ H+ [cytosol] + Riboflavin [cytosol]
   Genes: 1624__SBML_DOTUSBML_DOT__peg_._1568

45. D-alanine transport via proton symport, EC 2.A.3.1.-
   H+ [extracellular] + D-Alanine [extracellular] ⇌ H+ [cytosol] + D-Alanine [cytosol]
   Genes: 1624__SBML_DOTUSBML_DOT__peg_._1096 or 1624__SBML_DOTUSBML_DOT__peg_._1096

46. Na+/malate symporter
   L-Malate [extracellular] + Na+ [extracellular] ⇌ L-Malate [cytosol] + Na+ [cytosol]
   Genes: 1624__SBML_DOTUSBML_DOT__peg_._1543

47. Maltose permease MAL31, EC 2.A.56.-.-
   H+ [extracellular] + L-Malate [extracellular] ⇌ H+ [cytosol] + L-Malate [cytosol]
   Genes: 1624__SBML_DOTUSBML_DOT__peg_._1543

48. L-lysine reversible transport via proton symport
   L-Lysine [extracellular] + H+ [extracellular] ⇌ L-Lysine [cytosol] + H+ [cytosol]
   Genes: 1624__SBML_DOTUSBML_DOT__peg_._481

49. Glycine betaine transport via ABC system, EC 3.A.1.12.-
   H2O [cytosol] + ATP [cytosol] + BET [extracellular] → ADP [cytosol] + Phosphate [cytosol] + H+ [cytosol] + BET [cytosol]
   Genes: (1624__SBML_DOTUSBML_DOT__peg_._1450 and 1624__SBML_DOTUSBML_DOT__peg_._1450 and 1624__SBML_DOTUSBML_DOT__peg_._1451) or 1624__SBML_DOTUSBML_DOT__peg_._1451

50. Gly-Try ABC transporters, EC 3.A.1.5.-
   H2O [cytosol] + ATP [cytosol] + Gly-Tyr [extracellular] → ADP [cytosol] + Phosphate [cytosol] + H+ [cytosol] + Gly-Tyr [cytosol]
   Genes: 1624__SBML_DOTUSBML_DOT__peg_._972 or 1624__SBML_DOTUSBML_DOT__peg_._974 or 1624__SBML_DOTUSBML_DOT__peg_._973 or (1624__SBML_DOTUSBML_DOT__peg_._1912 or 1624__SBML_DOTUSBML_DOT__peg_._976 or 1624__SBML_DOTUSBML_DOT__peg_._993)

51. ATP phosphohydrolase (ferric-ion-transporting), EC 3.6.3.30, 7.2.2.e
   H2O [cytosol] + ATP [cytosol] + fe3 [extracellular] → ADP [cytosol] + Phosphate [cytosol] + H+ [cytosol] + fe3 [cytosol]

52. Proton sodium antiport
   H+ [cytosol] + Na+ [extracellular] ⇌ H+ [extracellular] + Na+ [cytosol]
   Genes: 1624__SBML_DOTUSBML_DOT__peg_._742 or 1624__SBML_DOTUSBML_DOT__peg_._930 or (1624__SBML_DOTUSBML_DOT__peg_._1574 and 1624__SBML_DOTUSBML_DOT__peg_._930)

53. manganese transport in via proton symport, EC 2.A.55.-.-
   Mn2+ [extracellular] + H+ [extracellular] → Mn2+ [cytosol] + H+ [cytosol]
   Genes: 1624__SBML_DOTUSBML_DOT__peg_._1608

54. cobalt transport in/out via permease (no H+)
   Co2+ [cytosol] ⇌ Co2+ [extracellular]
   Genes: 1624__SBML_DOTUSBML_DOT__peg_._769

55. arsenobetaine transport in via ABC system
   H2O [cytosol] + ATP [cytosol] + ARSENOBETAINE [extracellular] → ADP [cytosol] + Phosphate [cytosol] + H+ [cytosol] + ARSENOBETAINE [cytosol]
   Genes: 1624__SBML_DOTUSBML_DOT__peg_._1450 and 1624__SBML_DOTUSBML_DOT__peg_._1450 and 1624__SBML_DOTUSBML_DOT__peg_._1451

56. L-methionine S-oxide transport via ABC system
   H2O [cytosol] + ATP [cytosol] + L-Methionine S-oxide [extracellular] → ADP [cytosol] + Phosphate [cytosol] + H+ [cytosol] + L-Methionine S-oxide [cytosol]
   Genes: (1624__SBML_DOTUSBML_DOT__peg_._520 or 1624__SBML_DOTUSBML_DOT__peg_._532) and (1624__SBML_DOTUSBML_DOT__peg_._521 or 1624__SBML_DOTUSBML_DOT__peg_._530)

57. Transport of a-ketoglutarate, extracellular, EC 2.A.1.6.-
   2-Oxoglutarate [extracellular] + H+ [extracellular] ⇌ 2-Oxoglutarate [cytosol] + H+ [cytosol]
   Genes: 1624__SBML_DOTUSBML_DOT__peg_._1543

58. Mercury (Hg+2) ABC transporter
   H2O [cytosol] + ATP [cytosol] + Hg2+ [cytosol] → ADP [cytosol] + Phosphate [cytosol] + H+ [cytosol] + Hg2+ [extracellular]
   Genes: 1624__SBML_DOTUSBML_DOT__peg_._1436 or 1624__SBML_DOTUSBML_DOT__peg_._2266 or 1624__SBML_DOTUSBML_DOT__peg_._2267 or 1624__SBML_DOTUSBML_DOT__peg_._500 or 1624__SBML_DOTUSBML_DOT__peg_._941

59. oligopeptide-transporting ATPase, EC 3.6.3.23, 3.A.1.5.-
   H2O [cytosol] + ATP [cytosol] + Ala-Leu [extracellular] → ADP [cytosol] + Phosphate [cytosol] + H+ [cytosol] + Ala-Leu [cytosol]
   Genes: 1624__SBML_DOTUSBML_DOT__peg_._972 or 1624__SBML_DOTUSBML_DOT__peg_._974 or 1624__SBML_DOTUSBML_DOT__peg_._973 or (1624__SBML_DOTUSBML_DOT__peg_._1912 or 1624__SBML_DOTUSBML_DOT__peg_._976 or 1624__SBML_DOTUSBML_DOT__peg_._993)

60. oligopeptide-transporting ATPase, EC 3.6.3.23
   H2O [cytosol] + ATP [cytosol] + gly-asp-L [extracellular] → ADP [cytosol] + Phosphate [cytosol] + H+ [cytosol] + gly-asp-L [cytosol]
   Genes: 1624__SBML_DOTUSBML_DOT__peg_._972 or 1624__SBML_DOTUSBML_DOT__peg_._974 or 1624__SBML_DOTUSBML_DOT__peg_._973 or (1624__SBML_DOTUSBML_DOT__peg_._1912 or 1624__SBML_DOTUSBML_DOT__peg_._976 or 1624__SBML_DOTUSBML_DOT__peg_._993)

61. Hypoxanthine ion-coupled transport
   H+ [extracellular] + HYXN [extracellular] ⇌ H+ [cytosol] + HYXN [cytosol]
   Genes: 1624__SBML_DOTUSBML_DOT__peg_._1948

62. Crotono-betaine ABC transport
   H2O [cytosol] + ATP [cytosol] + crotonobetaine [extracellular] → ADP [cytosol] + Phosphate [cytosol] + H+ [cytosol] + crotonobetaine [cytosol]
   Genes: 1624__SBML_DOTUSBML_DOT__peg_._1450 and 1624__SBML_DOTUSBML_DOT__peg_._1450 and 1624__SBML_DOTUSBML_DOT__peg_._1451

63. Dipeptide transport via ABC system (gly-pro-L), EC 3.A.1.5.-
   H2O [cytosol] + ATP [cytosol] + gly-pro-L [extracellular] → ADP [cytosol] + Phosphate [cytosol] + H+ [cytosol] + gly-pro-L [cytosol]
   Genes: 1624__SBML_DOTUSBML_DOT__peg_._972 or 1624__SBML_DOTUSBML_DOT__peg_._974 or 1624__SBML_DOTUSBML_DOT__peg_._973 or (1624__SBML_DOTUSBML_DOT__peg_._1912 or 1624__SBML_DOTUSBML_DOT__peg_._976 or 1624__SBML_DOTUSBML_DOT__peg_._993)

64. Gly-Leu ABC transporters, EC 3.A.1.5.-
   H2O [cytosol] + ATP [cytosol] + Gly-Leu [extracellular] → ADP [cytosol] + Phosphate [cytosol] + H+ [cytosol] + Gly-Leu [cytosol]
   Genes: 1624__SBML_DOTUSBML_DOT__peg_._972 or 1624__SBML_DOTUSBML_DOT__peg_._974 or 1624__SBML_DOTUSBML_DOT__peg_._973 or (1624__SBML_DOTUSBML_DOT__peg_._1912 or 1624__SBML_DOTUSBML_DOT__peg_._976 or 1624__SBML_DOTUSBML_DOT__peg_._993)

65. Biotin ABC transporter
   H2O [cytosol] + ATP [cytosol] + BIOT [extracellular] → ADP [cytosol] + Phosphate [cytosol] + H+ [cytosol] + BIOT [cytosol]
   Genes: 1624__SBML_DOTUSBML_DOT__peg_._582

66. O2 transport via diffusion
   O2 [extracellular] ⇌ O2 [cytosol]

67. Dipeptide transport via ABC system (gly-glu)
   H2O [cytosol] + ATP [cytosol] + gly-glu-L [extracellular] → ADP [cytosol] + Phosphate [cytosol] + H+ [cytosol] + gly-glu-L [cytosol]
   Genes: 1624__SBML_DOTUSBML_DOT__peg_._972 or 1624__SBML_DOTUSBML_DOT__peg_._974 or 1624__SBML_DOTUSBML_DOT__peg_._973 or (1624__SBML_DOTUSBML_DOT__peg_._1912 or 1624__SBML_DOTUSBML_DOT__peg_._976 or 1624__SBML_DOTUSBML_DOT__peg_._993)

68. oligopeptide-transporting ATPase, EC 3.6.3.23, 3.A.1.5.-
   H2O [cytosol] + ATP [cytosol] + Ala-Gln [extracellular] → ADP [cytosol] + Phosphate [cytosol] + H+ [cytosol] + Ala-Gln [cytosol]
   Genes: 1624__SBML_DOTUSBML_DOT__peg_._972 or 1624__SBML_DOTUSBML_DOT__peg_._974 or 1624__SBML_DOTUSBML_DOT__peg_._973 or (1624__SBML_DOTUSBML_DOT__peg_._1912 or 1624__SBML_DOTUSBML_DOT__peg_._976 or 1624__SBML_DOTUSBML_DOT__peg_._993)

69. Uracil permease, EC 2.A.40.-.-
   H+ [extracellular] + Uracil [extracellular] ⇌ H+ [cytosol] + Uracil [cytosol]
   Genes: 1624__SBML_DOTUSBML_DOT__peg_._35

70. Dipeptide transport via ABC system (met-ala), EC 3.A.1.5.-
   H2O [cytosol] + ATP [cytosol] + met-L-ala-L [extracellular] → ADP [cytosol] + Phosphate [cytosol] + H+ [cytosol] + met-L-ala-L [cytosol]
   Genes: 1624__SBML_DOTUSBML_DOT__peg_._972 or 1624__SBML_DOTUSBML_DOT__peg_._974 or 1624__SBML_DOTUSBML_DOT__peg_._973 or (1624__SBML_DOTUSBML_DOT__peg_._1912 or 1624__SBML_DOTUSBML_DOT__peg_._976 or 1624__SBML_DOTUSBML_DOT__peg_._993)

71. Dipeptide transport via ABC system (gly-asn), EC 3.A.1.5.-
   H2O [cytosol] + ATP [cytosol] + gly-asn-L [extracellular] → ADP [cytosol] + Phosphate [cytosol] + H+ [cytosol] + gly-asn-L [cytosol]
   Genes: 1624__SBML_DOTUSBML_DOT__peg_._972 or 1624__SBML_DOTUSBML_DOT__peg_._974 or 1624__SBML_DOTUSBML_DOT__peg_._973 or (1624__SBML_DOTUSBML_DOT__peg_._1912 or 1624__SBML_DOTUSBML_DOT__peg_._976 or 1624__SBML_DOTUSBML_DOT__peg_._993)

72. Potassium uptake, EC 1.A.1.-.-
   K+ [extracellular] ⇌ K+ [cytosol]
   Genes: 1624__SBML_DOTUSBML_DOT__peg_._667

73. oligopeptide-transporting ATPase, EC 3.6.3.23, 3.A.1.5.-
   H2O [cytosol] + ATP [cytosol] + Ala-His [extracellular] → ADP [cytosol] + Phosphate [cytosol] + H+ [cytosol] + Ala-His [cytosol]
   Genes: 1624__SBML_DOTUSBML_DOT__peg_._972 or 1624__SBML_DOTUSBML_DOT__peg_._974 or 1624__SBML_DOTUSBML_DOT__peg_._973 or (1624__SBML_DOTUSBML_DOT__peg_._1912 or 1624__SBML_DOTUSBML_DOT__peg_._976 or 1624__SBML_DOTUSBML_DOT__peg_._993)

74. CO2 transporter via diffusion
   CO2 [extracellular] ⇌ CO2 [cytosol]

75. Menaquinone transport
   Menaquinone 7 [extracellular] → Menaquinone 7 [cytosol]

76. L-tryptophan transport in via proton symport, EC 2.A.3.1.-
   L-Tryptophan [extracellular] + H+ [extracellular] → L-Tryptophan [cytosol] + H+ [cytosol]

77. Thiamine transporter
   H+ [extracellular] + Thiamin [extracellular] → H+ [cytosol] + Thiamin [cytosol]

78. sulfate transport in via proton symport, EC 2.A.53.-.-
   Sulfate [extracellular] + H+ [extracellular] → Sulfate [cytosol] + H+ [cytosol]

79. ATP-dependent permease AUS1
   Lanosterol [extracellular] → Lanosterol [cytosol]

80. folate transport via proton simport
   H+ [extracellular] + Folate [extracellular] → H+ [cytosol] + Folate [cytosol]

81. NMN permease
   Nicotinamide ribonucleotide [extracellular] → Nicotinamide ribonucleotide [cytosol]

82. Branched chain amino acid:H+ symporter (Isoleucine)
   H+ [extracellular] + L-Isoleucine [extracellular] → H+ [cytosol] + L-Isoleucine [cytosol]

83. Pantothenate sodium symporter
   PAN [extracellular] + Na+ [extracellular] → PAN [cytosol] + Na+ [cytosol]

84. Heme transport via ABC system
   H2O [cytosol] + ATP [cytosol] + Heme [extracellular] → ADP [cytosol] + Phosphate [cytosol] + Heme [cytosol] + H+ [cytosol]

85. spermidine transport via ABC system, EC 3.6.3.31
   H2O [cytosol] + ATP [cytosol] + Spermidine [extracellular] → ADP [cytosol] + Phosphate [cytosol] + H+ [cytosol] + Spermidine [cytosol]

86. Octadecanoate transport via proton symport
   H+ [extracellular] + ocdca [extracellular] → H+ [cytosol] + ocdca [cytosol]

87. chlorideion transport out via diffusion
   Cl- [extracellular] → Cl- [cytosol]

88. L-valine transport in via proton symport
   H+ [extracellular] + L-Valine [extracellular] → H+ [cytosol] + L-Valine [cytosol]

89. calcium transport in/out via proton antiporter, EC 2.A.19.-.-
   Ca2+ [extracellular] + H+ [cytosol] → Ca2+ [cytosol] + H+ [extracellular]

90. Copper transport via ABC system
   H2O [cytosol] + ATP [cytosol] + Cu2+ [extracellular] → ADP [cytosol] + Phosphate [cytosol] + Cu2+ [cytosol] + H+ [cytosol]
   Genes: 1624__SBML_DOTUSBML_DOT__peg_._1436 or 1624__SBML_DOTUSBML_DOT__peg_._2266 or 1624__SBML_DOTUSBML_DOT__peg_._2267 or 1624__SBML_DOTUSBML_DOT__peg_._2280 or 1624__SBML_DOTUSBML_DOT__peg_._500 or 1624__SBML_DOTUSBML_DOT__peg_._941 or 1624__SBML_DOTUSBML_DOT__peg_._981

91. Copper-transporting ATPase, EC 3.6.3.-, 3.6.3.4, 3.A.3.-.-
   H2O [cytosol] + ATP [cytosol] + Cu2+ [cytosol] → ADP [cytosol] + Phosphate [cytosol] + Cu2+ [extracellular] + H+ [cytosol]
   Genes: 1624__SBML_DOTUSBML_DOT__peg_._1436 or 1624__SBML_DOTUSBML_DOT__peg_._2266 or 1624__SBML_DOTUSBML_DOT__peg_._2267 or 1624__SBML_DOTUSBML_DOT__peg_._2280 or 1624__SBML_DOTUSBML_DOT__peg_._500 or 1624__SBML_DOTUSBML_DOT__peg_._941 or 1624__SBML_DOTUSBML_DOT__peg_._981

92. NADH dehydrogenase (menaquinone-8 & 2 protons), EC 1.6.5.3
   NADH [cytosol] + 3 H+ [cytosol] + Menaquinone 8 [cytosol] → NAD [cytosol] + 2 H+ [extracellular] + Menaquinol 8 [cytosol]
   Genes: 1624__SBML_DOTUSBML_DOT__peg_._927

93. cytochrome oxidase bd (menaquinol-8: 2 protons)
   0.5 O2 [cytosol] + 2 H+ [cytosol] + Menaquinol 8 [cytosol] → H2O [cytosol] + 2 H+ [extracellular] + Menaquinone 8 [cytosol]
   Genes: 1624__SBML_DOTUSBML_DOT__peg_._1805 or 1624__SBML_DOTUSBML_DOT__peg_._1804

94. Mg2+-importing ATPase, EC 3.6.3.2, 7.2.2.m
   H2O [cytosol] + ATP [cytosol] + Mg [extracellular] → ADP [cytosol] + Phosphate [cytosol] + H+ [cytosol] + Mg [cytosol]

95. magnesium transport in/out via permease (no H+), EC 1.A.35.-.-
   Mg [cytosol] ⇌ Mg [extracellular]
   Genes: 1624__SBML_DOTUSBML_DOT__peg_._769

Genes: 1624__SBML_DOTUSBML_DOT__peg_._1805, 1624__SBML_DOTUSBML_DOT__peg_._520, 1624__SBML_DOTUSBML_DOT__peg_._532, 1624__SBML_DOTUSBML_DOT__peg_._521, 1624__SBML_DOTUSBML_DOT__peg_._530, 1624__SBML_DOTUSBML_DOT__peg_._1436, 1624__SBML_DOTUSBML_DOT__peg_._2266, 1624__SBML_DOTUSBML_DOT__peg_._2267, 1624__SBML_DOTUSBML_DOT__peg_._500, 1624__SBML_DOTUSBML_DOT__peg_._941, 1624__SBML_DOTUSBML_DOT__peg_._1096, 1624__SBML_DOTUSBML_DOT__peg_._972, 1624__SBML_DOTUSBML_DOT__peg_._974, 1624__SBML_DOTUSBML_DOT__peg_._973, 1624__SBML_DOTUSBML_DOT__peg_._1912, 1624__SBML_DOTUSBML_DOT__peg_._976, 1624__SBML_DOTUSBML_DOT__peg_._993, 1624__SBML_DOTUSBML_DOT__peg_._1898, 1624__SBML_DOTUSBML_DOT__peg_._2076, 1624__SBML_DOTUSBML_DOT__peg_._2175, 1624__SBML_DOTUSBML_DOT__peg_._504, 1624__SBML_DOTUSBML_DOT__peg_._380, 1624__SBML_DOTUSBML_DOT__peg_._2280, 1624__SBML_DOTUSBML_DOT__peg_._981, 1624__SBML_DOTUSBML_DOT__peg_._2339, 1624__SBML_DOTUSBML_DOT__peg_._918, 1624__SBML_DOTUSBML_DOT__peg_._919, 1624__SBML_DOTUSBML_DOT__peg_._123, 1624__SBML_DOTUSBML_DOT__peg_._601, 1624__SBML_DOTUSBML_DOT__peg_._602, 1624__SBML_DOTUSBML_DOT__peg_._598, 1624__SBML_DOTUSBML_DOT__peg_._599, 1624__SBML_DOTUSBML_DOT__peg_._600, 1624__SBML_DOTUSBML_DOT__peg_._1804, 1624__SBML_DOTUSBML_DOT__peg_._716, 1624__SBML_DOTUSBML_DOT__peg_._927, 1624__SBML_DOTUSBML_DOT__peg_._590, 1624__SBML_DOTUSBML_DOT__peg_._1183, 1624__SBML_DOTUSBML_DOT__peg_._1392, 1624__SBML_DOTUSBML_DOT__peg_._1393, 1624__SBML_DOTUSBML_DOT__peg_._1394, 1624__SBML_DOTUSBML_DOT__peg_._1450, 1624__SBML_DOTUSBML_DOT__peg_._1451, 1624__SBML_DOTUSBML_DOT__peg_._1496, 1624__SBML_DOTUSBML_DOT__peg_._1568, 1624__SBML_DOTUSBML_DOT__peg_._1785, 1624__SBML_DOTUSBML_DOT__peg_._377, 1624__SBML_DOTUSBML_DOT__peg_._1787, 1624__SBML_DOTUSBML_DOT__peg_._1543, 1624__SBML_DOTUSBML_DOT__peg_._1999, 1624__SBML_DOTUSBML_DOT__peg_._565, 1624__SBML_DOTUSBML_DOT__peg_._2000, 1624__SBML_DOTUSBML_DOT__peg_._566, 1624__SBML_DOTUSBML_DOT__peg_._2001, 1624__SBML_DOTUSBML_DOT__peg_._567, 1624__SBML_DOTUSBML_DOT__peg_._481, 1624__SBML_DOTUSBML_DOT__peg_._742, 1624__SBML_DOTUSBML_DOT__peg_._930, 1624__SBML_DOTUSBML_DOT__peg_._1574, 1624__SBML_DOTUSBML_DOT__peg_._1608, 1624__SBML_DOTUSBML_DOT__peg_._769, 1624__SBML_DOTUSBML_DOT__peg_._1037, 1624__SBML_DOTUSBML_DOT__peg_._1948, 1624__SBML_DOTUSBML_DOT__peg_._582, 1624__SBML_DOTUSBML_DOT__peg_._35, 1624__SBML_DOTUSBML_DOT__peg_._667, 1624__SBML_DOTUSBML_DOT__peg_._1597

Subsystem: Transport